Unconfirmed_Organism:___SEED_model (rprops/Ramlibacter--CW): Transport
Organism: an organism or community that the file does not name
41 reactions and 21 genes.
The model file names no subsystems; reactions are grouped by the subsystem or pathway that their identifiers have in BiGG, VMH, KEGG or MetaCyc, so a group may be only a fragment of its pathway.

1. Lead (Pb+2) ABC transporter
   H2O [cytosol_0] + ATP [cytosol_0] + Pb [cytosol_0] -> ADP [cytosol_0] + Phosphate [cytosol_0] + H+ [cytosol_0] + Pb [extracellular_0]
   Genes: Ga0182890_106514

2. oligopeptide transporting ATPase, EC 3.6.3.23, 3.A.1.5.-
   H2O [cytosol_0] + ATP [cytosol_0] + L-alanylglycine [extracellular_0] -> ADP [cytosol_0] + Phosphate [cytosol_0] + H+ [cytosol_0] + L-alanylglycine [cytosol_0]
   Genes: Ga0182890_108273 or Ga0182890_109156

3. Dipeptide transport via ABC system (ala-thr), EC 3.A.1.5.-
   H2O [cytosol_0] + ATP [cytosol_0] + ala-L-Thr-L [extracellular_0] -> ADP [cytosol_0] + Phosphate [cytosol_0] + H+ [cytosol_0] + ala-L-Thr-L [cytosol_0]
   Genes: Ga0182890_108273 or Ga0182890_109156

4. phosphate ABC transporter permease protein
   PPi [cytosol_0] + H+ [cytosol_0] -> PPi [extracellular_0] + H+ [extracellular_0]
   Genes: Ga0182890_11672

5. Dipeptide transport via ABC system (ala-glu), EC 3.A.1.5.-
   H2O [cytosol_0] + ATP [cytosol_0] + ala-L-glu-L [extracellular_0] -> ADP [cytosol_0] + Phosphate [cytosol_0] + H+ [cytosol_0] + ala-L-glu-L [cytosol_0]
   Genes: Ga0182890_108273 or Ga0182890_109156

6. Cadmium translocating P type ATPase, EC 3.6.3.3, 3.6.3.46, 3.A.3.-.-
   H2O [cytosol_0] + ATP [cytosol_0] + Cd2+ [cytosol_0] -> ADP [cytosol_0] + Phosphate [cytosol_0] + H+ [cytosol_0] + Cd2+ [extracellular_0]
   Genes: Ga0182890_106514

7. H2Ot5
   H2O [cytosol_0] -> H2O [extracellular_0]
   Genes: unknown gene

8. nonpolar amino acid transporting ATPase, EC 3.6.3.22
   H2O [cytosol_0] + ATP [cytosol_0] + L-Leucine [extracellular_0] -> ADP [cytosol_0] + Phosphate [cytosol_0] + H+ [cytosol_0] + L-Leucine [cytosol_0]
   Genes: Ga0182890_11099

9. oligopeptide transporting ATPase, EC 3.6.3.23, 3.A.1.5.-
   H2O [cytosol_0] + ATP [cytosol_0] + Cys-Gly [extracellular_0] -> ADP [cytosol_0] + Phosphate [cytosol_0] + H+ [cytosol_0] + Cys-Gly [cytosol_0]
   Genes: Ga0182890_108273 or Ga0182890_109156

10. D gluconate transport via proton symport reversible
   H+ [extracellular_0] + GLCN [extracellular_0] <-> H+ [cytosol_0] + GLCN [cytosol_0]
   Genes: Ga0182890_109184

11. Ammonia transport via diffusion
   NH3 [extracellular_0] <-> NH3 [cytosol_0]
   Genes: Ga0182890_107370

12. oligopeptide transporting ATPase, EC 3.6.3.23, 3.A.1.5.-
   H2O [cytosol_0] + ATP [cytosol_0] + Gly-Met [extracellular_0] -> ADP [cytosol_0] + Phosphate [cytosol_0] + H+ [cytosol_0] + Gly-Met [cytosol_0]
   Genes: Ga0182890_108273 or Ga0182890_109156

13. cytochrome oxidase bo3 (ubiquinol-8: 2.5 protons)
   0.5 O2 [cytosol_0] + 2.5 H+ [cytosol_0] + Ubiquinol-8 [cytosol_0] -> H2O [cytosol_0] + 2.5 H+ [extracellular_0] + Ubiquinone-8 [cytosol_0]
   Genes: unknown genes and Ga0182890_11135

14. oligopeptide transporting ATPase, EC 3.6.3.23, 3.A.1.5.-
   H2O [cytosol_0] + ATP [cytosol_0] + ala-L-asp-L [extracellular_0] -> ADP [cytosol_0] + Phosphate [cytosol_0] + H+ [cytosol_0] + ala-L-asp-L [cytosol_0]
   Genes: Ga0182890_108273 or Ga0182890_109156

15. Gly-Phe ABC transporters, EC 3.A.1.5.-
   H2O [cytosol_0] + ATP [cytosol_0] + Gly-Phe [extracellular_0] -> ADP [cytosol_0] + Phosphate [cytosol_0] + H+ [cytosol_0] + Gly-Phe [cytosol_0]
   Genes: Ga0182890_108273 or Ga0182890_109156

16. Gly-Cys ABC transporters, EC 3.A.1.5.-
   H2O [cytosol_0] + ATP [cytosol_0] + Gly-Cys [extracellular_0] -> ADP [cytosol_0] + Phosphate [cytosol_0] + H+ [cytosol_0] + Gly-Cys [cytosol_0]
   Genes: Ga0182890_108273 or Ga0182890_109156

17. NADH dehydrogenase (ubiquinone-8 & 3.5 protons), EC 1.6.5.3
   NADH [cytosol_0] + 4.5 H+ [cytosol_0] + Ubiquinone-8 [cytosol_0] <-> NAD [cytosol_0] + 3.5 H+ [extracellular_0] + Ubiquinol-8 [cytosol_0]
   Genes: unknown genes and Ga0182890_11442 and unknown gene and Ga0182890_11435 and Ga0182890_11444 and Ga0182890_11443 and unknown gene and Ga0182890_11441 and Ga0182890_11439 and Ga0182890_11434 and Ga0182890_11436 and Ga0182890_11438 and Ga0182890_11437

18. oligopeptide transporting ATPase, EC 3.6.3.23, 3.A.1.5.-
   H2O [cytosol_0] + ATP [cytosol_0] + Gly-Gln [extracellular_0] -> ADP [cytosol_0] + Phosphate [cytosol_0] + H+ [cytosol_0] + Gly-Gln [cytosol_0]
   Genes: Ga0182890_108273 or Ga0182890_109156

19. Mg2 plus importing ATPase, EC 3.6.3.2, 7.2.2.m
   H2O [cytosol_0] + ATP [cytosol_0] + Mg [extracellular_0] -> ADP [cytosol_0] + Phosphate [cytosol_0] + H+ [cytosol_0] + Mg [cytosol_0]
   Genes: unknown gene

20. Inorganic phosphate transporter, EC 2.A.20.-.-
   Phosphate [cytosol_0] + H+ [cytosol_0] -> Phosphate [extracellular_0] + H+ [extracellular_0]
   Genes: Ga0182890_11672

21. Gly-Try ABC transporters, EC 3.A.1.5.-
   H2O [cytosol_0] + ATP [cytosol_0] + Gly-Tyr [extracellular_0] -> ADP [cytosol_0] + Phosphate [cytosol_0] + H+ [cytosol_0] + Gly-Tyr [cytosol_0]
   Genes: Ga0182890_108273 or Ga0182890_109156

22. ATP phosphohydrolase ferric ion transporting, EC 3.6.3.30, 7.2.2.e
   H2O [cytosol_0] + ATP [cytosol_0] + fe3 [extracellular_0] -> ADP [cytosol_0] + Phosphate [cytosol_0] + H+ [cytosol_0] + fe3 [cytosol_0]
   Genes: unknown gene

23. Proton sodium antiport
   H+ [cytosol_0] + Na+ [extracellular_0] <-> H+ [extracellular_0] + Na+ [cytosol_0]
   Genes: Ga0182890_10641

24. Mercury (Hg+2) ABC transporter
   H2O [cytosol_0] + ATP [cytosol_0] + Hg2+ [cytosol_0] -> ADP [cytosol_0] + Phosphate [cytosol_0] + H+ [cytosol_0] + Hg2+ [extracellular_0]
   Genes: Ga0182890_106514

25. oligopeptide transporting ATPase, EC 3.6.3.23, 3.A.1.5.-
   H2O [cytosol_0] + ATP [cytosol_0] + Ala-Leu [extracellular_0] -> ADP [cytosol_0] + Phosphate [cytosol_0] + H+ [cytosol_0] + Ala-Leu [cytosol_0]
   Genes: Ga0182890_108273 or Ga0182890_109156

26. oligopeptide transporting ATPase, EC 3.6.3.23
   H2O [cytosol_0] + ATP [cytosol_0] + gly-asp-L [extracellular_0] -> ADP [cytosol_0] + Phosphate [cytosol_0] + H+ [cytosol_0] + gly-asp-L [cytosol_0]
   Genes: Ga0182890_108273 or Ga0182890_109156

27. cytochrome oxidase bd (menaquinol-8: 2 protons)
   0.5 O2 [cytosol_0] + 2 H+ [cytosol_0] + Menaquinol 8 [cytosol_0] -> H2O [cytosol_0] + 2 H+ [extracellular_0] + Menaquinone 8 [cytosol_0]
   Genes: Ga0182890_11135

28. Dipeptide transport via ABC system (gly-pro-L), EC 3.A.1.5.-
   H2O [cytosol_0] + ATP [cytosol_0] + gly-pro-L [extracellular_0] -> ADP [cytosol_0] + Phosphate [cytosol_0] + H+ [cytosol_0] + gly-pro-L [cytosol_0]
   Genes: Ga0182890_108273 or Ga0182890_109156

29. cytochrome-c oxidase (H+/e- = 2), EC 1.9.3.1
   0.5 O2 [cytosol_0] + 6 H+ [cytosol_0] + 2 Cytochrome c2+ [cytosol_0] <-> H2O [cytosol_0] + 4 H+ [extracellular_0] + 2 Cytochrome c3+ [cytosol_0]
   Genes: Ga0182890_10250 and unknown genes

30. Gly-Leu ABC transporters, EC 3.A.1.5.-
   H2O [cytosol_0] + ATP [cytosol_0] + Gly-Leu [extracellular_0] -> ADP [cytosol_0] + Phosphate [cytosol_0] + H+ [cytosol_0] + Gly-Leu [cytosol_0]
   Genes: Ga0182890_108273 or Ga0182890_109156

31. nonpolar amino acid transporting ATPase, EC 3.6.3.22
   H2O [cytosol_0] + ATP [cytosol_0] + L-Isoleucine [extracellular_0] -> ADP [cytosol_0] + Phosphate [cytosol_0] + H+ [cytosol_0] + L-Isoleucine [cytosol_0]
   Genes: Ga0182890_11099

32. O2 transport via diffusion
   O2 [extracellular_0] <-> O2 [cytosol_0]
   Genes: unknown gene

33. Dipeptide transport via ABC system (gly-glu)
   H2O [cytosol_0] + ATP [cytosol_0] + gly-glu-L [extracellular_0] -> ADP [cytosol_0] + Phosphate [cytosol_0] + H+ [cytosol_0] + gly-glu-L [cytosol_0]
   Genes: Ga0182890_108273 or Ga0182890_109156

34. oligopeptide transporting ATPase, EC 3.6.3.23, 3.A.1.5.-
   H2O [cytosol_0] + ATP [cytosol_0] + Ala-Gln [extracellular_0] -> ADP [cytosol_0] + Phosphate [cytosol_0] + H+ [cytosol_0] + Ala-Gln [cytosol_0]
   Genes: Ga0182890_108273 or Ga0182890_109156

35. Dipeptide transport via ABC system (met-ala), EC 3.A.1.5.-
   H2O [cytosol_0] + ATP [cytosol_0] + met-L-ala-L [extracellular_0] -> ADP [cytosol_0] + Phosphate [cytosol_0] + H+ [cytosol_0] + met-L-ala-L [cytosol_0]
   Genes: Ga0182890_108273 or Ga0182890_109156

36. nonpolar amino acid transporting ATPase, EC 3.6.3.22
   H2O [cytosol_0] + ATP [cytosol_0] + L-Valine [extracellular_0] -> ADP [cytosol_0] + Phosphate [cytosol_0] + H+ [cytosol_0] + L-Valine [cytosol_0]
   Genes: Ga0182890_11099

37. Dipeptide transport via ABC system (gly-asn), EC 3.A.1.5.-
   H2O [cytosol_0] + ATP [cytosol_0] + gly-asn-L [extracellular_0] -> ADP [cytosol_0] + Phosphate [cytosol_0] + H+ [cytosol_0] + gly-asn-L [cytosol_0]
   Genes: Ga0182890_108273 or Ga0182890_109156

38. oligopeptide transporting ATPase, EC 3.6.3.23, 3.A.1.5.-
   H2O [cytosol_0] + ATP [cytosol_0] + Ala-His [extracellular_0] -> ADP [cytosol_0] + Phosphate [cytosol_0] + H+ [cytosol_0] + Ala-His [cytosol_0]
   Genes: Ga0182890_108273 or Ga0182890_109156

39. CO2 transporter via diffusion
   CO2 [extracellular_0] <-> CO2 [cytosol_0]
   Genes: unknown gene

40. Copper transport via ABC system
   H2O [cytosol_0] + ATP [cytosol_0] + Cu2+ [extracellular_0] -> ADP [cytosol_0] + Phosphate [cytosol_0] + Cu2+ [cytosol_0] + H+ [cytosol_0]
   Genes: Ga0182890_107407 or Ga0182890_106514

41. Copper transporting ATPase, EC 3.6.3.-, 3.6.3.4, 3.A.3.-.-
   H2O [cytosol_0] + ATP [cytosol_0] + Cu2+ [cytosol_0] -> ADP [cytosol_0] + Phosphate [cytosol_0] + Cu2+ [extracellular_0] + H+ [cytosol_0]
   Genes: Ga0182890_107407 or Ga0182890_106514